Aromatic Compound degradation in an organism or community that the file does not name
Subsystem of SRR9275310.asm1 (Gibbons-Lab/2021_microbiome_course_data), a genome-scale metabolic model of an organism or community that the file does not name. It holds 6 reactions and 3 genes.
The model file names no subsystems; reactions are grouped by the subsystem or pathway that their identifiers have in BiGG, VMH, KEGG or MetaCyc, so a group may be only a fragment of its pathway.

1. Benzoate CoA ligase, EC 6.2.1.25
   ATP + Benzoate + Coenzyme A + 4 H+ → AMP + Benzoyl-CoA + Diphosphate  (cytosol)
   Genes: k141_753_59

2. Benzoylsuccinyl-CoA thiolase
   Coenzyme A + 4 H+ + O-Succinylbenzoyl-CoA ⇌ Benzoyl-CoA + Succinyl-CoA  (cytosol)

3. Succinyl:benzoate CoA transferase
   Benzoate + 4 H+ + Succinyl-CoA ⇌ Benzoyl-CoA + Succinate  (cytosol)
   Genes: k141_160_217

4. Succinyl:4-hydroxybenzoate CoA transferase
   4-Hydroxybenzoate + Succinyl-CoA ⇌ 4 hydroxybenoyl CoA + Succinate  (cytosol)
   Genes: k141_160_217

5. 4-hydroxybenzoate--coenzyme A ligase, EC 6.2.1.27
   4-Hydroxybenzoate + ATP + Coenzyme A → 4 hydroxybenoyl CoA + AMP + Diphosphate  (cytosol)
   Genes: k141_753_59

6. 2-[hydroxy(phenyl)methyl]-succinyl-CoA dehydrogenase
   (Hydroxymethylphenyl)succinyl-CoA + Nicotinamide adenine dinucleotide ⇌ H+ + Nicotinamide adenine dinucleotide - reduced + O-Succinylbenzoyl-CoA  (cytosol)
   Genes: k141_160_183

Genes: k141_753_59, k141_160_183, k141_160_217